Valine, leucine and isoleucine biosynthesis in Alistipes finegoldii DSM 17242
Subsystem of KBase model GCF_000265365.1, a genome-scale metabolic model of Alistipes finegoldii DSM 17242. It holds 8 reactions and 6 genes.
The model file names no subsystems; reactions are grouped by the subsystem or pathway that their identifiers have in BiGG, VMH, KEGG or MetaCyc, so a group may be only a fragment of its pathway.

- H2O + Acetyl-CoA + 3-Methyl-2-oxobutanoate → CoA + H+ + 2-Isopropylmalate in the cytosol. acetyl-CoA:3-methyl-2-oxobutanoate C-acetyltransferase (thioester-hydrolysing, carboxymethyl-forming) (EC 2.3.3.13, 4.1.3.12), encoded by ALFI_RS07105.
- 2-Isopropylmalate ⇌ H2O + 2-Isopropylmaleate in the cytosol. 2-Isopropylmalate hydro-lyase (EC 4.2.1.33), encoded by ALFI_RS07115 or ALFI_RS07110 or (ALFI_RS07110 and ALFI_RS07115).
- 3-Isopropylmalate ⇌ H2O + 2-Isopropylmaleate in the cytosol. 3-Isopropylmalate hydro-lyase (EC 4.2.1.33), encoded by ALFI_RS07115 or ALFI_RS07110 or (ALFI_RS07110 and ALFI_RS07115).
- 2-Aceto-2-hydroxybutanoate ⇌ (R)-3-Hydroxy-3-methyl-2-oxopentanoate in the cytosol. (S)-2-Aceto-2-hydroxybutanoate:NADP+ oxidoreductase (isomerizing) (EC 1.1.1.86, 5.4.99.3), encoded by ALFI_RS07155.
- NADP + 2,3-Dihydroxy-3-methylvalerate ⇌ NADPH + H+ + (R)-3-Hydroxy-3-methyl-2-oxopentanoate in the cytosol. (R)-2,3-Dihydroxy-3-methylpentanoate:NADP+ oxidoreductase (isomerizing) (EC 1.1.1.86), encoded by ALFI_RS07155.
- NAD + 3-Isopropylmalate ⇌ NADH + H+ + 2-isopropyl-3-oxosuccinate in the cytosol. 3-Isopropylmalate:NAD+ oxidoreductase (EC 1.1.1.85), encoded by ALFI_RS07125.
- 2,3-Dihydroxy-3-methylvalerate → H2O + 3MOP in the cytosol. (R)-2,3-Dihydroxy-3-methylpentanoate hydro-lyase (EC 4.2.1.9), encoded by ALFI_RS07140.
- NADP + 2,3-Dihydroxy-isovalerate ⇌ NADPH + H+ + 2-Oxo-3-hydroxyisovalerate in the cytosol. (R)-2,3-Dihydroxy-3-methylbutanoate:NADP+ oxidoreductase (isomerizing) (EC 1.1.1.86), encoded by ALFI_RS07155.